One subsystem of Recon2.v04 (opencobra/cobratoolbox), a genome-scale metabolic model of Homo sapiens: 128 reactions and 44 genes.

- O2 + H+ + NADPH + cholesterol → H2O + NADP+ + 25-hydroxycholesterol in the endoplasmic reticulum. cholesterol 25-hydroxylase, encoded by CH25H.
- O2 + H+ + NADPH + 25-hydroxycholesterol → H2O + NADP+ + 7alpha,25-dihydroxycholesterol in the endoplasmic reticulum. oxysterol 7alpha-hydroxylase (EC 1.14.13.100), encoded by CYP7B1. NJ - added, substrates by analogy to other xol hydroxylase reactions (NADH in general can be used in place of NADPH)
- NADP+ + 25-hydroxycholesterol ⇌ H+ + NADPH + 7alpha-hydroxycholest-4-en-3-one in the endoplasmic reticulum. Cholest-5-ene-3beta,7alpha-diol:NAD+ 3-oxidoreductase Bile acid biosynthesis EC:1.1.1.181, encoded by HSD3B7. PMID 12679481.
- O2 + H+ + NADPH + 7alpha-hydroxycholest-4-en-3-one → H2O + NADP+ + 7alpha,12alpha-Dihydroxycholest-4-en-3-one in the endoplasmic reticulum. sterol 12-alpha-hydroxylase (EC 1.14.13.95), encoded by CYP8B1. NJ - added, substrates by analogy to other xol hydroxylase reactions (NADH and NADPH can both be used)
- H2O [endoplasmic reticulum] + ATP [endoplasmic reticulum] + 7alpha,12alpha-Dihydroxycholest-4-en-3-one [endoplasmic reticulum] → 7alpha,12alpha-Dihydroxycholest-4-en-3-one [cytosol] + ADP [endoplasmic reticulum] + H+ [endoplasmic reticulum] + phosphate [endoplasmic reticulum]. Active transport, no gene assigned. PMID 12543708.
- H+ + NADPH + 7alpha,12alpha-Dihydroxycholest-4-en-3-one → NADP+ + 7alpha,12alpha-dihydroxy-5beta-cholestan-3-one in the cytosol. aldo-keto reductase family 1, member D1 (delta 4-3-ketosteroid-5-beta-reductase) (EC 1.3.99.6), encoded by AKR1D1. refs: uniprot, KEGG DW Russell bile acid synthesis review paper (see human recon journal citations) NJ
- H+ + NADH + 7alpha,12alpha-dihydroxy-5beta-cholestan-3-one → NAD+ + 5beta-cholestane-3alpha,7alpha,12alpha-triol in the cytosol. aldo-keto reductase family 1, member C4 (chlordecone reductase; 3-alpha hydroxysteroid dehydrogenase, type I; dihydrodiol dehydrogenase 4) (EC 1.1.1.50), encoded by AKR1C4.
- O2 + H+ + NADPH + 5beta-cholestane-3alpha,7alpha,12alpha-triol ⇌ H2O + NADP+ + 5beta-cholestane-3alpha,7alpha,12alpha,26-tetrol in the cytosol. 5beta-Cholestane-3alpha,7alpha,12alpha-triol,NADPH:oxygen oxidoreductase (26-hydroxylating) Bile acid biosynthesis EC:1.14.13.15, encoded by CYP27A1. PMID 1591235, 271969, 4026854, 7077149. IT - HepatoNet mapping of HC01455 to dhochoylcoa was wrong, xoltetrol is correct mapping. Therefore, r0742 is identical to P45027A11m and r0741 is cytosol version of P45027A11m
- NAD+ + 5beta-cholestane-3alpha,7alpha,12alpha,26-tetrol ⇌ H+ + NADH + 3alpha,7alpha,12alpha-trihydroxy-5beta-cholestan-27-al in the cytosol. RE2625, no gene assigned. PMID 9660774.
- H2O + NADP+ + 3alpha,7alpha,12alpha-trihydroxy-5beta-cholestan-27-al ⇌ 2 H+ + NADPH + 3alpha,7alpha,12alpha-Trihydroxy-5beta-cholestanoate in the cytosol. RE2626, no gene assigned. PMID 9210654, 9660774.
- 2 H+ + NADH + 3alpha,7alpha,12alpha-Trihydroxy-5beta-cholestanoate ⇌ H2O + NAD+ + 3alpha,7alpha,12alpha-trihydroxy-5beta-cholestan-27-al in the cytosol. RE3346 (EC 1.2.1.3), encoded by (ALDH9A1) or (ALDH3A1). PMID 1591235.
- 5beta-cholestane-3alpha,7alpha,12alpha,27,27-pentaol ⇌ H2O + 3alpha,7alpha,12alpha-trihydroxy-5beta-cholestan-27-al in the cytosol. RE3252, no gene assigned. PMID 9210654, 9660774.
- O2 + H+ + NADPH + 5beta-cholestane-3alpha,7alpha,12alpha,26-tetrol → H2O + NADP+ + 5beta-cholestane-3alpha,7alpha,12alpha,27,27-pentaol in the cytosol. RE3251, no gene assigned. PMID 9210654, 9660774.
- NADP+ + 5beta-cholestane-3alpha,7alpha,12alpha-triol ⇌ H+ + NADPH + 7alpha,12alpha-dihydroxy-5beta-cholestan-3-one in the cytosol. 3alpha,7alpha,12alpha-Trihydroxy-5beta-cholestane:NADP+ oxidoreductase (B-specific); 3alpha,7alpha,12alpha-Trihydroxy-5beta-cholestane:NADP+ oxidoreductase Bile acid biosynthesis EC:1.1.1.50, encoded by AKR1C4. PMID 1591235, 3459552.
- O2 + H+ + NADPH + 5beta-cholestane-3alpha,7alpha,12alpha-triol → H2O + NADP+ + 5beta-cholestane-3alpha,7alpha,12alpha,25-tetrol in the cytosol. RE1806 (EC 1.14.13.67), no gene assigned. PMID 10706592, 11454857, 9931427.
- O2 + H+ + NADPH + 5beta-cholestane-3alpha,7alpha,12alpha,25-tetrol → H2O + NADP+ + 5beta-cholestane-3alpha,7alpha,12alpha,23,25-pentol in the cytosol. RE1809 (EC 1.14.13.67), no gene assigned. PMID 10706592, 11454857, 9931427.
- O2 + H+ + NADPH + 5beta-cholestane-3alpha,7alpha,12alpha,25-tetrol → H2O + NADP+ + 5beta-cholestane-3alpha,7alpha,12alpha,24R,25-pentol in the cytosol. RE1811 (EC 1.14.13.67), no gene assigned. PMID 10706592, 11454857, 9931427.
- O2 + H+ + NADPH + 5beta-cholestane-3alpha,7alpha,12alpha,25-tetrol → H2O + NADP+ + 5beta-cholestane-3alpha,7alpha,12alpha,25,27-pentol in the cytosol. RE1812 (EC 1.14.13.67), no gene assigned. PMID 10706592, 11454857, 9931427.
- O2 + H+ + NADH + 7alpha-hydroxycholest-4-en-3-one → H2O + NAD+ + 7alpha,12alpha-Dihydroxycholest-4-en-3-one in the endoplasmic reticulum. sterol 12-alpha-hydroxylase (nadh), encoded by CYP8B1. NJ - added, substrates by analogy to other xol hydroxylase reactions (NADH and NADPH can both be used)
- NAD+ + 20-hydroxycholesterol ⇌ H+ + NADH + 7alpha-hydroxycholest-4-en-3-one in the endoplasmic reticulum. RE1796 (EC 5.3.3.1), encoded by (HSD3B1) or (HSD3B2). PMID 10599696, 11067870, 11454857, 1401999.
- NAD+ + 26-hydroxycholesterol ⇌ H+ + NADH + 7alpha-hydroxycholest-4-en-3-one in the endoplasmic reticulum. RE2814, no gene assigned.
- H+ + NADPH + O2 + 5beta-cholestane-3alpha,7alpha,12alpha-triol → H2O + NADP+ + 5beta-cholestane-3alpha,7alpha,12alpha,26-tetrol in the mitochondrion. 5-beta-cholestane-3-alpha,7-alpha,12-alpha-triol 27-hydroxylase (EC 1.14.13.15), encoded by CYP27A1. from uniprot NJ
- NADP+ + 5beta-cholestane-3alpha,7alpha,12alpha,26-tetrol → H+ + NADPH + 3alpha,7alpha,12alpha-trihydroxy-5beta-cholestan-26-al in the mitochondrion. 5-beta-cholestane-3-alpha,7-alpha,12-alpha-triol 27-hydroxylase (EC 1.14.13.15), encoded by CYP27A1. from uniprot Russell - bile acid biosynthesis review paper in human recon citation db NJ
- NADPH + O2 + 3alpha,7alpha,12alpha-trihydroxy-5beta-cholestan-26-al → H2O + NADP+ + 3alpha,7alpha,12alpha-Trihydroxy-5beta-cholestanoate in the mitochondrion. 5-beta-cholestane-3-alpha,7-alpha,12-alpha-triol 27-hydroxylase (EC 1.14.13.15), encoded by CYP27A1. from uniprot NJ
- H2O + NADP+ + 3alpha,7alpha,12alpha-trihydroxy-5beta-cholestan-27-al ⇌ 2 H+ + NADPH + 3alpha,7alpha,12alpha-Trihydroxy-5beta-cholestanoate in the mitochondrion. RE2626, encoded by CYP27A1. PMID 9210654, 9660774.
- 2 H+ + NADH + 3alpha,7alpha,12alpha-Trihydroxy-5beta-cholestanoate → H2O + NAD+ + 3alpha,7alpha,12alpha-trihydroxy-5beta-cholestan-27-al in the mitochondrion. RE3346 (EC 1.2.1.3), encoded by (ALDH2) or (ALDH1B1) or (ALDH7A1). PMID 1591235.
- NAD+ + 5beta-cholestane-3alpha,7alpha,12alpha,26-tetrol ⇌ H+ + NADH + 3alpha,7alpha,12alpha-trihydroxy-5beta-cholestan-27-al in the mitochondrion. RE2625, encoded by CYP27A1. PMID 9660774.
- H+ + NADPH + O2 + 5beta-cholestane-3alpha,7alpha,12alpha,26-tetrol → H2O + NADP+ + 5beta-cholestane-3alpha,7alpha,12alpha,27,27-pentaol in the mitochondrion. RE3251, encoded by CYP27A1. PMID 9210654, 9660774.
- H+ + NADPH + O2 + 5beta-cholestane-3alpha,7alpha-diol → H2O + NADP+ + 5beta-cholestane-3alpha,7alpha,26-triol in the mitochondrion. 5-beta-cytochrome P450, family 27, subfamily A, polypeptide 1 (EC 1.14.13.15), encoded by CYP27A1. from uniprot NJ
- H+ + NADPH + O2 + 5beta-cholestane-3alpha,7alpha,26-triol → 2 H2O + NADP+ + 3alpha,7alpha-dihydroxy-5beta-cholestan-26-al in the mitochondrion. 5-beta-cytochrome P450, family 27, subfamily A, polypeptide 1 (EC 1.14.13.15), encoded by CYP27A1. from uniprot NJ
- NADPH + O2 + 3alpha,7alpha-dihydroxy-5beta-cholestan-26-al → H2O + NADP+ + 3alpha,7alpha-Dihydroxy-5beta-cholestanate in the mitochondrion. Cytochrome P450 27 (EC 1.14.13.15), encoded by CYP27A1. from uniprot NJ
- H2O + NADP+ + 3alpha,7alpha-dihydroxy-5beta-cholestan-26-al ⇌ 2 H+ + NADPH + 3alpha,7alpha-Dihydroxy-5beta-cholestanate in the mitochondrion. RE1807, encoded by CYP27A1. PMID 9660774.
- NAD+ + 5beta-cholestane-3alpha,7alpha,26-triol ⇌ H+ + NADH + 3alpha,7alpha-dihydroxy-5beta-cholestan-26-al in the mitochondrion. RE1804, encoded by CYP27A1. PMID 9660774.
- H+ + NADPH + O2 + cholesterol → H2O + NADP+ + 26-hydroxycholesterol in the mitochondrion. Cytochrome P450 27 (EC 1.14.13.15), encoded by CYP27A1.
- NADP+ + 26-hydroxycholesterol ⇌ H+ + NADPH + 3beta-hydroxy-5-cholestenal in the mitochondrion. RE1827, encoded by CYP27A1. PMID 9660774.
- H2O + NADP+ + 3beta-hydroxy-5-cholestenal ⇌ 2 H+ + NADPH + 3beta-hydroxy-5-cholestene-27-oate in the mitochondrion. RE1830, encoded by CYP27A1. PMID 9660774.
- H+ + NADPH + O2 + 3beta-hydroxy-5-cholestene-27-oate → H2O + NADP+ + 3beta,7alpha-dihydroxy-5-cholestenoate in the mitochondrion. RE1828, encoded by CYP27A1. PMID 9660774.
- NADP+ + 3beta,7alpha-dihydroxy-5-cholestenoate ⇌ H+ + NADPH + 7alpha-hydroxy-3-oxo-4-cholestenoic acid anion in the mitochondrion. RE1829, encoded by CYP27A1. PMID 9660774.
- NAD+ + 26-hydroxycholesterol ⇌ H+ + NADH + 7alpha-hydroxycholest-4-en-3-one in the mitochondrion. RE2814, no gene assigned.
- NAD+ + 20-hydroxycholesterol ⇌ H+ + NADH + 7alpha-hydroxycholest-4-en-3-one in the mitochondrion. RE1796 (EC 5.3.3.1), encoded by (HSD3B1) or (HSD3B2). PMID 10599696, 11067870, 11454857, 1401999.
- 2 NADP+ + 5beta-cholestane-3alpha,7alpha-diol ⇌ 2 H+ + 2 NADPH + 7alpha-hydroxycholest-4-en-3-one in the mitochondrion. RE1810 (EC 1.1.1.50), no gene assigned. PMID 11454857.
- O2 + H+ + NADPH + cholesterol → H2O + NADP+ + (24S)-24-hydroxycholesterol in the endoplasmic reticulum. cytochrome P450, family 46, subfamily A, polypeptide 1 (EC 1.14.13.98), encoded by CYP46A1.
- O2 + H+ + NADPH + (24S)-24-hydroxycholesterol → H2O + NADP+ + (24S)-7alpha,24-dihydroxycholesterol in the endoplasmic reticulum. oxysterol 7-alpha-hydroxylase (EC 1.14.13.99), encoded by CYP39A1. NJ - by analogy/similarity to xol hydrolase reactions (NADPH w/ O2 - NADH also noted to be cofactor if needed)
- O2 + H+ + NADPH + cholesterol → H2O + NADP+ + 20-hydroxycholesterol in the endoplasmic reticulum. cytochrome P450, family 7, subfamily A, polypeptide 1 (EC 1.14.13.17), encoded by CYP7A1.
- NADP+ + 20-hydroxycholesterol → H+ + NADPH + 7alpha-hydroxycholest-4-en-3-one in the endoplasmic reticulum. hydroxy-delta-5-steroid dehydrogenase, 3 beta- and steroid delta-isomerase 7 (EC 1.1.1.181), encoded by HSD3B7.
- O2 + H+ + NADPH + 26-hydroxycholesterol → H2O + NADP+ + 7alpha,26-dihydroxycholesterol in the endoplasmic reticulum. oxysterol 7alpha-hydroxylase (EC 1.14.13.17), encoded by CYP7B1. NJ - substrates by similarity/analogy to hydroxylase reactions (literature notes NADH can often be used in place of NADPH)
- CoA + ATP + 3alpha,7alpha-Dihydroxy-5beta-cholestanate → 3alpha,7alpha-Dihydroxy-5beta-cholestanoyl-CoA + AMP + Diphosphate in the peroxisome. Very-long-chain-fatty-acid-CoA ligase (EC 6.2.1.7), encoded by (SLC27A2) or (SLC27A5). PMID 10479480. from uniprot  and lit - see human recon lit refs divalent cation requirement - unclear which one, reaction inhibited in the presence of EDTA (may just be MgATP or MgATP) - see Kelley and Vessey Biochimica et Biophysica Acta (1994) 1209: 51-55 temporarily will have H+ balance reaction NJ
- 0.5 O2 + 3alpha,7alpha-Dihydroxy-5beta-cholestanoyl-CoA → 3alpha,7alpha-Dihydroxy-5beta-cholest-24-enoyl-CoA + H2O in the peroxisome. alpha-methylacyl-CoA racemase (reductase) (EC 5.1.99.4), encoded by (AMACR) or (AMACR). should be analogous to AMACRp as per KEGG - in this case: reductase not a racemase NJ
- 0.5 O2 + 3alpha,7alpha-Dihydroxy-5beta-cholest-24-enoyl-CoA + FADH2 → FAD + 3alpha,7alpha,24-Trihydroxy-5beta-cholestanoyl-CoA in the peroxisome. acyl-Coenzyme A oxidase 2, branched chain (EC 1.3.3.6), encoded by ACOX2. PMID 11181649. noted in uniprot to have FAD as cofactor - further reaction specific lit evidence not found to support or contradict, see Baumgart et al PNAS (1996) 93: 13748-13753 analog as per KEGG added NJ
- 2 H+ + O2 + 3alpha,7alpha,24-Trihydroxy-5beta-cholestanoyl-CoA + 2 NADPH → 3alpha,7alpha-Dihydroxy-5beta-cholest-24-enoyl-CoA + 3 H2O + 2 NADP+ in the peroxisome. hydroxysteroid (17-beta) dehydrogenase 4, encoded by HSD17B4. see Russell bile acid synthesis review paper in human recon citation db adamanski et al Steroids (1997) 62:159 notes cofactor NADP/NADPH use
- 8 CoA + 7 3alpha,7alpha-Dihydroxy-5beta-cholest-24-enoyl-CoA + 2 H2O + 3 CO2 → 7 Chenodeoxyglycocholoyl-CoA + 8 Propanoyl-CoA in the peroxisome. peroxisomal thiolase 2, encoded by SCP2. PMID 1703300. SCP has two transcripts, second isoform specific to peroxisomes, first is specific for cyt and mit need to double check stoichiometry - reaction cofactors (additional coa + release of prop coa) from BM (Roche) Biochemical Pathways version 2 analog added as per KEGG NJ
- Glycine + Chenodeoxyglycocholoyl-CoA → CoA + glycochenodeoxycholate in the peroxisome. bile acid Coenzyme A: amino acid N-acyltransferase (EC 2.3.1.65), encoded by BAAT. third version analog added as per KEGG NJ
- 4 H+ + chenodeoxycholoyl coenzyme a + Propanoyl-CoA → CoA + H2O + 3alpha,7alpha-Dihydroxy-5beta-cholestanoyl-CoA in the peroxisome. Propanoyl-CoA:acetyl-CoA C-acyltransferase Bile acid biosynthesis EC:2.3.1.16, encoded by HADHB and (ACAA2 or ACAA1). PMID 1121274, 12543708, 3746130, 6378901.
- CoA + O2 + 3alpha,7alpha-Dihydroxy-5beta-cholestanoyl-CoA → H2O + chenodeoxycholoyl coenzyme a + Propanoyl-CoA in the peroxisome. RE1836 (EC 2.3.1.154), encoded by SCP2. PMID 10706581.
- Glycine + chenodeoxycholoyl coenzyme a → CoA + glycochenodeoxycholate in the peroxisome. bile acid Coenzyme A: amino acid N-acyltransferase (EC 2.3.1.65), encoded by BAAT. fourth version analog added in similarity to BAAT1x, BAAT2x NJ
- H2O + chenodeoxycholoyl coenzyme a ⇌ H+ + CoA + chenodeoxycholate in the peroxisome. RE1835 (EC 3.1.2.2), encoded by (ACOT8) or (ACOT4) or (BAAT). PMID 10817395, 10944470, 11454857, 11673457. IT - fixed proton
- Taurine + chenodeoxycholoyl coenzyme a ⇌ CoA + taurochenodeoxycholate in the peroxisome. RE1845 (EC 2.3.1.65), encoded by BAAT. PMID 11980911. IT - removed 1 h[c] from compEHMN reaction as they were not necessary
- H2O + Propanoyl-CoA ⇌ H+ + CoA + propionate in the peroxisome. RE2649 (EC 3.1.2.2), encoded by (ACOT8) or (ACOT4) or (BAAT). PMID 11013297. IT - fixed proton
- ATP + CoA + 3alpha,7alpha-Dihydroxy-5beta-cholestanate → 3alpha,7alpha-Dihydroxy-5beta-cholestanoyl-CoA + AMP + Diphosphate in the endoplasmic reticulum. Very-long-chain-fatty-acid-CoA ligase (EC 6.2.1.7), encoded by (SLC27A2) or (SLC27A5). from uniprot  and lit - see human recon lit refs divalent cation requirement - unclear which one, reaction inhibited in the presence of EDTA (may just be MgATP or MgATP) - see Kelley and Vessey Biochimica et Biophysica Acta (1994) 1209: 51-55 temporarily will have H+ balance reaction NJ
- 3alpha,7alpha-Dihydroxy-5beta-cholestanoyl-CoA + 0.5 O2 → 3alpha,7alpha-Dihydroxy-5beta-cholest-24-enoyl-CoA + H2O in the endoplasmic reticulum. alpha-methylacyl-CoA racemase (reductase) (EC 5.1.99.4), encoded by (AMACR) or (AMACR). should be analogous to AMACRr as per KEGG - in this case: reductase not a racemase NJ
- CoA + ATP + 3alpha,7alpha,12alpha-Trihydroxy-5beta-cholestanoate → (25R)-3alpha,7alpha,12alpha-trihydroxy-5beta-cholestan-26-oyl-CoA(4-) + AMP + Diphosphate in the peroxisome. Very-long-chain-fatty-acid-CoA ligase (EC 6.2.1.7), encoded by SLC27A2. from uniprot  and lit - see human recon lit refs divalent cation requirement - unclear which one, reaction inhibited in the presence of EDTA (may just be MgATP or MgATP) - see Kelley and Vessey Biochimica et Biophysica Acta (1994) 1209: 51-55 temporarily will have H+ balance reaction NJ
- (25R)-3alpha,7alpha,12alpha-trihydroxy-5beta-cholestan-26-oyl-CoA(4-) → 3alpha,7alpha,12alpha-Trihydroxy-5beta-cholestanoyl-CoA(S) in the peroxisome. alpha-methylacyl-CoA racemase (EC 5.1.99.4), encoded by (AMACR) or (AMACR). see Russell bile acid biosynthesis review uniprot NJ
- O2 + FADH2 + 3alpha,7alpha,12alpha-Trihydroxy-5beta-cholestanoyl-CoA(S) → FAD + 2 H2O + 3alpha,7alpha,12alpha-Trihydroxy-5beta-cholest-24-enoyl-CoA in the peroxisome. acyl-Coenzyme A oxidase 2, branched chain (EC 1.3.3.6), encoded by ACOX2. noted in uniprot to have FAD as cofactor - further reaction specific lit evidence not found to support or contradict, see Baumgart et al PNAS (1996) 93: 13748-13753 NJ
- H+ + O2 + 3alpha,7alpha,12alpha-Trihydroxy-5beta-cholest-24-enoyl-CoA + NADPH → H2O + NADP+ + 3alpha,7alpha,12alpha-trihydroxy-24-oxo-5beta-cholestan-26-oyl-CoA(4-) in the peroxisome. hydroxysteroid (17-beta) dehydrogenase 4, encoded by HSD17B4. see Russell bile acid synthesis review paper in human recon citation db adamanski et al Steroids (1997) 62:159 notes cofactor NADP/NADPH use
- CoA + 3alpha,7alpha,12alpha-trihydroxy-24-oxo-5beta-cholestan-26-oyl-CoA(4-) → choloyl-CoA(4-) + Propanoyl-CoA in the peroxisome. peroxisomal thiolase 2 (EC 2.3.1.176), encoded by SCP2. SCP has two transcripts, second isoform specific to peroxisomes, first is specific for cyt and mit need to double check stoichiometry - reaction cofactors (additional coa + release of prop coa) from BM (Roche) Biochemical Pathways NJ
- Glycine + choloyl-CoA(4-) → CoA + glycocholate in the peroxisome. bile acid Coenzyme A: amino acid N-acyltransferase (EC 2.3.1.65), encoded by BAAT. glycine or taurine as substrates, produces glycocholic or taurocholic acids respectively NJ
- choloyl-CoA(4-) + Taurine → CoA + taurocholate in the peroxisome. bile acid Coenzyme A: amino acid N-acyltransferase (EC 2.3.1.65), encoded by BAAT. glycine or taurine as substrates, produces glycocholic or taurocholic acids respectively NJ
- H2O + choloyl-CoA(4-) ⇌ H+ + CoA + Cholate in the peroxisome. RE1834 (EC 3.1.2.2), encoded by (ACOT8) or (ACOT4) or (BAAT). PMID 10817395, 10944470, 11454857, 11673457. IT - fixed proton
- H2O + 3alpha,7alpha,12alpha-Trihydroxy-5beta-cholest-24-enoyl-CoA → 3alpha,7alpha,12alpha,24-Tetrahydroxy-5beta-cholestanoyl-CoA in the peroxisome. (24R,25R)-3alpha,7alpha,12alpha,24-tetrahydroxy-5beta-cholestanoyl- CoA hydro-lyase Bile acid biosynthesis EC:4.2.1.107, encoded by HSD17B4. PMID 11330072.
- NAD+ + 3alpha,7alpha,12alpha,24-Tetrahydroxy-5beta-cholestanoyl-CoA → H+ + NADH + 3alpha,7alpha,12alpha-trihydroxy-24-oxo-5beta-cholestan-26-oyl-CoA(4-) in the peroxisome. hydroxysteroid (17-beta) dehydrogenase 4  Bile acid biosynthesis EC:1.1.1.35, encoded by HSD17B4. PMID 11330072.
- O2 + (25R)-3alpha,7alpha,12alpha-trihydroxy-5beta-cholestan-26-oyl-CoA(4-) → Hydrogen peroxide + 3alpha,7alpha,12alpha-Trihydroxy-5beta-cholest-24-enoyl-CoA in the peroxisome. acyl-Coenzyme A dehydrogenase family, member 9  Bile acid biosynthesis EC:1.3.3.6, encoded by ACAD9. PMID 11356170, 8943006.
- ATP + CoA + 3alpha,7alpha,12alpha-Trihydroxy-5beta-cholestanoate → (25R)-3alpha,7alpha,12alpha-trihydroxy-5beta-cholestan-26-oyl-CoA(4-) + AMP + Diphosphate in the endoplasmic reticulum. Very-long-chain-fatty-acid-CoA ligase (EC 6.2.1.7), encoded by SLC27A2. from uniprot  and lit - see human recon lit refs divalent cation requirement - unclear which one, reaction inhibited in the presence of EDTA (may just be MgATP or MgATP) - see Kelley and Vessey Biochimica et Biophysica Acta (1994) 1209: 51-55 temporarily will have H+ balance reaction NJ
- (25R)-3alpha,7alpha,12alpha-trihydroxy-5beta-cholestan-26-oyl-CoA(4-) → 3alpha,7alpha,12alpha-Trihydroxy-5beta-cholestanoyl-CoA(S) in the endoplasmic reticulum. alpha-methylacyl-CoA racemase (EC 5.1.99.4), encoded by (AMACR) or (AMACR). see Russell bile acid biosynthesis review uniprot NJ
- Ammonium + ATP + Xanthosine 5'-phosphate → 2 H+ + AMP + Diphosphate + GMP in the cytosol. Xanthosine-5-phosphate:ammonia ligase (AMP-forming) Purine metabolism EC:6.3.4.1, encoded by GMPS. PMID 6260205, 6698284, 7559506, 7706277, 8089153.
- ATP + CoA + Cholate → AMP + Diphosphate + choloyl-CoA(4-) in the endoplasmic reticulum. Cholate:CoA ligase (AMP-forming) Bile acid biosynthesis EC:6.2.1.7, encoded by SLC27A5. PMID 10749848, 10884298, 438652.
- NAD+ + 3alpha,7alpha-Dihydroxy-5beta-cholest-24-enoyl-CoA → NADH + 3alpha,7alpha,12alpha-trihydroxy-5beta-cholestan-26-al in the cytosol. 5beta-Cholestane-3alpha,7alpha,12alpha,26-tetraol:NAD+ 26-oxidoreductase Bile acid biosynthesis EC:1.1.1.161, no gene assigned. PMID 1591235, 6338006. Closed in the default model.
- H2O + NAD+ + 3alpha,7alpha,12alpha-trihydroxy-5beta-cholestan-26-al → 2 H+ + NADH + 3alpha,7alpha,12alpha-Trihydroxy-5beta-cholestanoate in the cytosol. 3alpha,7alpha,12alpha-Trihydroxy-5beta-cholestan-26-al:NAD+ 26-oxidoreductase Bile acid biosynthesis EC:1.2.1.40, no gene assigned. PMID 1591235, 5723340, 5914340.
- Glycine + choloyl-CoA(4-) ⇌ CoA + glycocholate in the cytosol. Choloyl-CoA:glycine N-choloyltransferase Bile acid biosynthesis / Taurine and hypotaurine metabolism EC:2.3.1.65, encoded by BAAT. PMID 10884298, 12239217, 12543708, 15026425, 3741411, 6884990.
- Taurine + choloyl-CoA(4-) ⇌ CoA + taurocholate in the cytosol. Choloyl-CoA:glycine N-choloyltransferase Bile acid biosynthesis / Taurine and hypotaurine metabolism EC:2.3.1.65, encoded by BAAT. PMID 10884298, 12239217, 12543708, 15026425, 3741411, 6884990.
- ATP + CoA + chenodeoxycholate ⇌ AMP + Diphosphate + chenodeoxycholoyl coenzyme a in the endoplasmic reticulum. Chenodeoxycholate:CoA ligase (AMP-forming) Bile acid biosynthesis EC:6.2.1.7, encoded by SLC27A5. PMID 10749848, 10884298, 15026425, 438652, 6173037.
- NAD+ + 5beta-cholestane-3alpha,7alpha,26-triol ⇌ H+ + NADH + 3alpha,7alpha-dihydroxy-5beta-cholestan-26-al in the cytosol. alcohol dehydrogenase Bile acid biosynthesis EC:1.1.1.1, encoded by (ADH1A and ADH1B and ADH1C) or ADH6 or ADH7 or ADH5 or ADH4. PMID 5487878, 6338006, 6379302.
- H2O + NAD+ + 3alpha,7alpha-dihydroxy-5beta-cholestan-26-al ⇌ 2 H+ + NADH + 3alpha,7alpha-Dihydroxy-5beta-cholestanate in the cytosol. 3alpha,7alpha-Dihydroxy-5beta-cholestan-26-al:NAD+ oxidoreductase Bile acid biosynthesis EC:1.2.1.3, encoded by ALDH3A2 or ALDH2 or ALDH1B1 or ALDH9A1 or ALDH7A1. PMID 11182138, 8155713, 9538213.
- H2O + NADP+ + 3alpha,7alpha-dihydroxy-5beta-cholestan-26-al ⇌ 2 H+ + NADPH + 3alpha,7alpha-Dihydroxy-5beta-cholestanate in the cytosol. RE1807, no gene assigned. PMID 9660774.
- NAD+ + 5beta-cholestane-3alpha,7alpha,27-triol ⇌ H+ + NADH + 3alpha,7alpha-dihydroxy-5beta-cholestan-26-al in the cytosol. RE1804, no gene assigned. PMID 9660774.
- NAD+ + 20-hydroxycholesterol ⇌ H+ + NADH + 7alpha-hydroxycholest-4-en-3-one in the cytosol. RE1796 (EC 5.3.3.1), no gene assigned. PMID 10599696, 11067870, 11454857, 1401999.
- H+ + NADPH + 7alpha-hydroxycholest-4-en-3-one → NADP+ + 7alpha-hydroxy-5beta-cholestan-3-one in the cytosol. aldo-keto reductase family 1, member D1 (delta 4-3-ketosteroid-5-beta-reductase) (EC 1.3.99.6), encoded by AKR1D1. refs: uniprot, KEGG DW Russell bile acid synthesis review paper (see human recon journal citations) NJ
- H+ + NADH + 7alpha-hydroxy-5beta-cholestan-3-one → NAD+ + 5beta-cholestane-3alpha,7alpha-diol in the cytosol. aldo-keto reductase family 1, member C4 (chlordecone reductase; 3-alpha hydroxysteroid dehydrogenase, type I; dihydrodiol dehydrogenase 4) (EC 1.1.1.50), encoded by AKR1C4.
- NADP+ + 5beta-cholestane-3alpha,7alpha-diol ⇌ H+ + NADPH + 7alpha-hydroxy-5beta-cholestan-3-one in the cytosol. 3alpha,7alpha-Dihydroxy-5beta-cholestane:NADP+ oxidoreductase (B-specific); 3alpha,7alpha-Dihydroxy-5beta-cholestane:NADP+ oxidoreductase Bile acid biosynthesis EC:1.1.1.50, encoded by AKR1C4. PMID 1554355, 1591235, 3459552.
- O2 + H+ + NADPH + 5beta-cholestane-3alpha,7alpha-diol → H2O + NADP+ + 5beta-cholestane-3alpha,7alpha,27-triol in the cytosol. RE1826, no gene assigned. PMID 11454857.
- O2 + H+ + NADPH + 26-hydroxycholesterol → H2O + NADP+ + 7alpha,26-dihydroxycholesterol in the cytosol. RE1803 (EC 1.14.13.17), no gene assigned. PMID 11067870, 11181760, 11454857.
- 2 O2 + H+ + 2 NADPH + 7alpha,26-dihydroxycholesterol → 3 H2O + 2 NADP+ + 3beta,7alpha-dihydroxy-5-cholestenoate in the cytosol. RE2632, no gene assigned. PMID 9660774.
- NADP+ + 3beta,7alpha-dihydroxy-5-cholestenoate ⇌ H+ + NADPH + 7alpha-hydroxy-3-oxo-4-cholestenoic acid anion in the cytosol. RE1829, no gene assigned. PMID 9660774.
- O2 + H+ + NADPH + 5beta-cholestane-3alpha,7alpha,12alpha-triol → H2O + NADP+ + 5beta-cholestane-3alpha,7alpha,12alpha,25-tetrol in the endoplasmic reticulum. RE1806 (EC 1.14.13.67), encoded by CYP3A4. PMID 10706592, 11454857, 9931427.
- O2 + H+ + NADPH + 5beta-cholestane-3alpha,7alpha,12alpha,25-tetrol → H2O + NADP+ + 5beta-cholestane-3alpha,7alpha,12alpha,24S,25-pentol in the endoplasmic reticulum. RE1808, no gene assigned. PMID 11454857.
- NADP+ + 5beta-cholestane-3alpha,7alpha,12alpha,24S,25-pentol ⇌ H+ + NADPH + 3alpha,7alpha,12alpha,25-tetrahydroxy-5beta-cholestane-24-one in the endoplasmic reticulum. RE2633, encoded by CYP3A4. PMID 10706592, 9931427.
- O2 + H+ + NADPH + 5beta-cholestane-3alpha,7alpha,12alpha,25-tetrol → H2O + NADP+ + 5beta-cholestane-3alpha,7alpha,12alpha,23,25-pentol in the endoplasmic reticulum. RE1809 (EC 1.14.13.67), encoded by CYP3A4. PMID 10706592, 11454857, 9931427.
- O2 + H+ + NADPH + 5beta-cholestane-3alpha,7alpha,12alpha,25-tetrol → H2O + NADP+ + 5beta-cholestane-3alpha,7alpha,12alpha,24R,25-pentol in the endoplasmic reticulum. RE1811 (EC 1.14.13.67), encoded by CYP3A4. PMID 10706592, 11454857, 9931427.
- O2 + H+ + NADPH + 5beta-cholestane-3alpha,7alpha,12alpha,25-tetrol → H2O + NADP+ + 5beta-cholestane-3alpha,7alpha,12alpha,25,27-pentol in the endoplasmic reticulum. RE1812 (EC 1.14.13.67), encoded by CYP3A4. PMID 10706592, 11454857, 9931427.
- H+ + NADPH + O2 + 5beta-cholestane-3alpha,7alpha-diol → H2O + NADP+ + 5beta-cholestane-3alpha,7alpha,27-triol in the mitochondrion. RE1826, encoded by CYP27A1. PMID 11454857.
- NADP+ + 26-hydroxycholesterol ⇌ H+ + NADPH + 3beta-hydroxy-5-cholestenal in the cytosol. RE1827, no gene assigned. PMID 9660774.
- H2O + NADP+ + 3beta-hydroxy-5-cholestenal ⇌ 2 H+ + NADPH + 3beta-hydroxy-5-cholestene-27-oate in the cytosol. RE1830, no gene assigned. PMID 9660774.
- O2 + H+ + NADPH + 3beta-hydroxy-5-cholestene-27-oate → H2O + NADP+ + 3beta,7alpha-dihydroxy-5-cholestenoate in the cytosol. RE1828, no gene assigned. PMID 9660774.
- H2O + choloyl-CoA(4-) → H+ + CoA + Cholate in the cytosol. RE1834 (EC 3.1.2.2), encoded by (ACOT6) or (ACOT1) or (BAAT) or (ACOT8). PMID 10817395, 10944470, 11454857, 11673457. IT - fixed proton
- H2O + NADP+ + Cholate → O2 + H+ + NADPH + deoxycholate in the cytosol. RE2112, no gene assigned. PMID 11344576, 12393855.
- ATP + CoA + deoxycholate ⇌ AMP + Diphosphate + deoxycholoyl-CoA in the cytosol. RE2635 (EC 6.2.1.7), no gene assigned. PMID 6639941.
- Taurine + deoxycholoyl-CoA ⇌ H+ + CoA + taurodeoxycholate in the cytosol. RE1846 (EC 2.3.1.65), encoded by BAAT. PMID 10884298, 11980911.
- H2O + choloyl-CoA(4-) ⇌ H+ + CoA + Cholate in the mitochondrion. RE1834 (EC 3.1.2.2), encoded by (ACOT2) or (ACOT7). PMID 10817395, 10944470, 11454857, 11673457. IT - fixed proton
- O2 + CoA + 3alpha,7alpha-Dihydroxy-5beta-cholestanoyl-CoA ⇌ H2O + Propanoyl-CoA + chenodeoxycholoyl coenzyme a in the cytosol. RE1836 (EC 2.3.1.154), no gene assigned. PMID 10706581.
- ATP + CoA + chenodeoxycholate ⇌ AMP + Diphosphate + chenodeoxycholoyl coenzyme a in the cytosol. Chenodeoxycholate:CoA ligase (AMP-forming) Bile acid biosynthesis EC:6.2.1.7, encoded by SLC27A5. PMID 10749848, 10884298, 15026425, 438652, 6173037.
- Glycine + chenodeoxycholoyl coenzyme a ⇌ CoA + glycochenodeoxycholate in the cytosol. glycine N-choloyltransferase EC:2.3.1.65, encoded by BAAT. PMID 12810727, 6884990.
- H2O + chenodeoxycholoyl coenzyme a → H+ + CoA + chenodeoxycholate in the cytosol. RE1835 (EC 3.1.2.2), encoded by (ACOT6) or (ACOT1) or (BAAT). PMID 10817395, 10944470, 11454857, 11673457. IT - fixed proton
- Taurine + chenodeoxycholoyl coenzyme a ⇌ CoA + taurochenodeoxycholate in the cytosol. RE1845 (EC 2.3.1.65), encoded by BAAT. PMID 11980911. IT - removed 4 h[c] from compEHMN reaction as they were not necessary
- H2O + Propanoyl-CoA ⇌ H+ + CoA + propionate in the cytosol. RE2649 (EC 3.1.2.2), encoded by (ACOT6) or (ACOT1) or (BAAT). PMID 11013297.
- O2 + CoA + 3alpha,7alpha-Dihydroxy-5beta-cholestanoyl-CoA ⇌ H2O + Propanoyl-CoA + chenodeoxycholoyl coenzyme a in the mitochondrion. RE1836 (EC 2.3.1.154), encoded by SCP2. PMID 10706581.
- H2O + chenodeoxycholoyl coenzyme a ⇌ H+ + CoA + chenodeoxycholate in the mitochondrion. RE1835 (EC 3.1.2.2), encoded by (ACOT2) or (ACOT7). PMID 10817395, 10944470, 11454857, 11673457. IT - fixed proton
- H2O + Propanoyl-CoA → H+ + CoA + propionate in the mitochondrion. RE2649 (EC 3.1.2.2), encoded by (ACOT2) or (ACOT7). PMID 11013297. IT - fixed proton
- Taurine + deoxycholoyl-CoA ⇌ H+ + CoA + taurodeoxycholate in the peroxisome. RE1846 (EC 2.3.1.65), encoded by BAAT. PMID 10884298, 11980911. IT - removed 4 h[c] from compEHMN reaction even though not charged formula for EHMN metabolites available but same enzyme and same overall mechanism as in RE1845C
- H2O + NADP+ + Cholate → O2 + H+ + NADPH + deoxycholate in the endoplasmic reticulum. RE2112, encoded by CYP7A1. PMID 11344576, 12393855.
- ATP + CoA + deoxycholate ⇌ AMP + Diphosphate + deoxycholoyl-CoA in the endoplasmic reticulum. RE2635 (EC 6.2.1.7), encoded by SLC27A5. PMID 6639941. IT - fixed proton
- H+ + 2 NADPH + 2 O2 + 7alpha,27-dihydroxycholesterol → 3 H2O + 2 NADP+ + 3beta,7alpha-dihydroxy-5-cholestenoate in the mitochondrion. RE2632, encoded by CYP27A1. PMID 9660774.
- NADP+ + 5beta-cholestane-3alpha,7alpha,12alpha,24S,25-pentol ⇌ H+ + NADPH + 3alpha,7alpha,12alpha,25-tetrahydroxy-5beta-cholestane-24-one in the cytosol. RE2633, no gene assigned. PMID 10706592, 9931427.
- O2 + H+ + NADPH + lithocholate → H2O + NADP+ + deoxycholate in the cytosol. RE2636, no gene assigned. PMID 11980911.
- O2 + H+ + NADPH + lithocholate → H2O + NADP+ + deoxycholate in the endoplasmic reticulum. RE2636, encoded by CYP8B1. PMID 11980911.
- ATP + Taurine + lithocholate → 2 H+ + CoA + AMP + Diphosphate + taurolithocholate in the cytosol. RE2637 (EC 2.3.1.65), encoded by BAAT. PMID 11980911. Closed in the default model.
- ATP + Taurine + lithocholate ⇌ H+ + AMP + Diphosphate + Taurolithocholate in the peroxisome. RE2637 (EC 2.3.1.65), encoded by BAAT. PMID 11980911.
- ATP + Glycine + lithocholate → 2 H+ + CoA + AMP + Diphosphate + glycolithocholate in the cytosol. RE2638 (EC 2.3.1.65), encoded by BAAT. PMID 11980911. Closed in the default model.
- Glycine + ATP + lithocholate ⇌ H+ + AMP + Diphosphate + glycolithocholate in the peroxisome. RE2638 (EC 2.3.1.65), encoded by BAAT. PMID 11980911.
- 2 H+ + NADH + 3alpha,7alpha,12alpha-Trihydroxy-5beta-cholestanoate ⇌ H2O + NAD+ + 3alpha,7alpha,12alpha-trihydroxy-5beta-cholestan-27-al in the endoplasmic reticulum. RE3346 (EC 1.2.1.3), encoded by (ALDH3A2) or (ALDH3A1). PMID 1591235.

Subsystem: Bile acid synthesis